Male whole body metabolic reconstruction, Harvetta. (Digital-Metabolic-Twin-Centre/gpuGEM): Fatty acid oxidation (part 1 of 26)
Organism: Homo sapiens
5233 reactions and 87 genes.

1. Carnitine Transferase
   L-Carnitine + Eicosanoyl-CoA ⇌ CoA + Eicosanoylcarnitine  (cytosol)
   Genes: CPT1B or CPT1A or CPT1B or CPT1B or CPT1B or CPT1C

2. Transport into the Mitochondria (Carnitine)
   Eicosanoylcarnitine [cytosol] ⇌ Eicosanoylcarnitine [mitochondrion]
   Genes: SLC25A20

3. Carnitine Transferase
   CoA + Eicosanoylcarnitine ⇌ L-Carnitine + Eicosanoyl-CoA  (mitochondrion)
   Genes: CPT2

4. Beta Oxidation of Long Chain Fatty Acid
   CoA + NAD + Eicosanoyl-CoA + H2O + FAD → NADH + Hydrogen Ion + Acetyl-CoA + FADH + Stearoyl-CoA  (mitochondrion)
   Genes: ACADS or ACADM

5. "Carnitine O-Aceyltransferase, Mitochondrial", EC 2.3.1.7
   CoA + L-Acetylcarnitine ⇌ L-Carnitine + Acetyl-CoA  (mitochondrion)
   Genes: CRAT

6. Carnitine Transferase
   CoA + Alpha-linolenyl carnitine ⇌ L-Carnitine + Alpha-Linolenoyl-CoA  (mitochondrion)
   Genes: CPT2

7. Arachidonic Acid Transport into the Mitochondria
   CoA + C20:4 Carnitine ⇌ L-Carnitine + Arachidonyl-CoA  (mitochondrion)
   Genes: CPT2

8. Beta Oxidation of Long Chain Fatty Acid
   9 CoA + 9 NAD + 9 H2O + Arachidonyl-CoA + 5 FAD → 9 NADH + 9 Hydrogen Ion + 10 Acetyl-CoA + 5 FADH  (mitochondrion)
   Genes: ACADS or ACADS or ACADM or ACADM

9. "Reduction (C10:2->C10:1), Mitochondrial"
   Hydrogen Ion + "2,4-Decadienoyl Coenzyme A" + NADPH → 3-Decenoyl Coenzyme A + NADP  (mitochondrion)
   Genes: DECR1

10. "Isomerization (C10:1), Mitochondrial"
   3-Decenoyl Coenzyme A → (2E)-Decenoyl-CoA  (mitochondrion)
   Genes: ECI1

11. "Fatty Acid Beta Oxidation (C10:1->C8), Mitochondrial"
   CoA + NAD + H2O + (2E)-Decenoyl-CoA → NADH + Hydrogen Ion + Acetyl-CoA + Octanoyl-CoA  (mitochondrion)
   Genes: ECHS1 and HADH and ACAA2

12. "Fatty Acid Beta Oxidation (C10:3->C10:2), Mitochondrial"
   Hydrogen Ion + NADPH + "2,4,7-Decatrienoyl Coenzyme A" → NADP + "3,7-Decadienoyl Coenzyme A"  (mitochondrion)
   Genes: DECR1

13. "Isomerization (C10:2), Mitochondrial"
   "3,7-Decadienoyl Coenzyme A" → "2,7-Decadienoyl Coenzyme A"  (mitochondrion)
   Genes: ECI1

14. "Fatty Acid Beta Oxidation (C10:2->C8:1), Mitochondrial"
   CoA + NAD + H2O + "2,7-Decadienoyl Coenzyme A" → NADH + Hydrogen Ion + Acetyl-CoA + 5-Octenoyl Coenzyme A  (mitochondrion)
   Genes: ECHS1 and HADH and ACAA2

15. "Fatty Acid Beta Oxidation (C16:4->C16:3), Mitochondrial"
   Hydrogen Ion + NADPH + "2,4,7,10-Hexadecatetraenoyl Coenzyme A" → NADP + "3,7,10-Hexadecatrienoyl Coenzyme A"  (mitochondrion)
   Genes: DECR1

16. "Isomerization (C16:3), Mitochondrial"
   "3,7,10-Hexadecatrienoyl Coenzyme A" → "2,7,10-Hexadecatrienoyl Coenzyme A"  (mitochondrion)
   Genes: ECI1

17. "Fatty Acid Beta Oxidation (C16:3->C14:2), Mitochondrial"
   CoA + NAD + H2O + "2,7,10-Hexadecatrienoyl Coenzyme A" → NADH + Hydrogen Ion + Acetyl-CoA + "5,8-Tetradecadienoyl Coenzyme A"  (mitochondrion)
   Genes: HADHA and HADHB

18. "Fatty Acid Beta Oxidation (C16:5->C16:4), Mitochondrial"
   Hydrogen Ion + NADPH + "2,4,7,10,13-hexadecapentenoylcoa" → NADP + "3,7,10,13-Hexadecatetraenoyl Coenzyme A"  (mitochondrion)
   Genes: DECR1

19. "Isomerization (C16:4), Mitochondrial"
   "3,7,10,13-Hexadecatetraenoyl Coenzyme A" → "2,7,10,13-Hexadecatetraenoyl Coenzyme A"  (mitochondrion)
   Genes: ECI1

20. "Fatty Acid Beta Oxidation (C16:4->C14:3), Mitochondrial"
   CoA + NAD + H2O + "2,7,10,13-Hexadecatetraenoyl Coenzyme A" → NADH + Hydrogen Ion + Acetyl-CoA + "5,8,11-Tetradecatrienoyl Coenzyme A"  (mitochondrion)
   Genes: HADHA and HADHB

21. "Fatty Acid Beta Oxidation (C14:3->C12:3), Mitochondrial"
   CoA + NAD + H2O + FAD + "5,8,11-Tetradecatrienoyl Coenzyme A" → NADH + Hydrogen Ion + Acetyl-CoA + FADH + "3,6,9-Dodecatrienoyl Coenzyme A"  (mitochondrion)
   Genes: ACADVL and HADHA and HADHB

22. "Isomerization (C12:3), Mitochondrial"
   "3,6,9-Dodecatrienoyl Coenzyme A" → "2,6,9-Dodecatrienoyl Coenzyme A"  (mitochondrion)
   Genes: ECI1

23. "Fatty Acid Beta Oxidation (C12:3->C10:2), Mitochondrial"
   CoA + NAD + H2O + "2,6,9-Dodecatrienoyl Coenzyme A" → NADH + Hydrogen Ion + Acetyl-CoA + "4,7-Decadienoyl Coenzyme A"  (mitochondrion)
   Genes: ECHS1 and HADH and ACAA2

24. "Fatty Acid Beta Oxidation (C10:2->C10:3), Mitochondrial"
   FAD + "4,7-Decadienoyl Coenzyme A" → FADH + "2,4,7-Decatrienoyl Coenzyme A"  (mitochondrion)
   Genes: ACADM

25. "Fatty Acid Beta Oxidation (C14:2->C12:2), Mitochondrial"
   CoA + NAD + H2O + FAD + "5,8-Tetradecadienoyl Coenzyme A" → NADH + Hydrogen Ion + Acetyl-CoA + FADH + "3,6-Dodecadienoyl Coenzyme A"  (mitochondrion)
   Genes: ACADVL and HADHA and HADHB

26. "Isomerization (C12:2), Mitochondrial"
   "3,6-Dodecadienoyl Coenzyme A" → "2,6-Dodecadienoyl Coenzyme A"  (mitochondrion)
   Genes: ECI1

27. "Fatty Acid Beta Oxidation (C12:2->C10:1), Mitochondrial"
   CoA + NAD + H2O + "2,6-Dodecadienoyl Coenzyme A" → NADH + Hydrogen Ion + Acetyl-CoA + 4-Decenoyl Coenzyme A  (mitochondrion)
   Genes: ECHS1 and HADH and ACAA2

28. "Fatty Acid Beta Oxidation (C10:1->C10:2), Mitochondrial"
   FAD + 4-Decenoyl Coenzyme A → FADH + "2,4-Decadienoyl Coenzyme A"  (mitochondrion)
   Genes: ACOX1 or ACADM

29. "Fatty Acid Beta Oxidation (C8:1->C6:1), Mitochondrial"
   CoA + NAD + H2O + FAD + 5-Octenoyl Coenzyme A → NADH + Hydrogen Ion + Acetyl-CoA + FADH + 3-Hexenoyl Coenzyme A  (mitochondrion)
   Genes: ACADM and ECHS1 and HADH and ACAA2

30. "Isomerization (C6:1), Mitochondrial"
   3-Hexenoyl Coenzyme A → trans-2-Hexenoyl-CoA  (mitochondrion)
   Genes: ECI1

31. "Fatty Acid Beta Oxidation (C6:1->C4:0), Mitochondrial"
   CoA + NAD + H2O + trans-2-Hexenoyl-CoA → NADH + Hydrogen Ion + Butyryl-CoA + Acetyl-CoA  (mitochondrion)
   Genes: ECHS1 and HADH and ACAA2

32. Transport of Butyryl Carnitine in the Mitochondrial Matrix for Final Hydrolysis
   CoA + Butyrylcarnitine ⇌ L-Carnitine + Butyryl-CoA  (mitochondrion)
   Genes: CPT2

33. "Fatty Acid Beta Oxidation (C4->C2), Mitochondrial"
   CoA + NAD + H2O + Butyryl-CoA + FAD → NADH + Hydrogen Ion + 2 Acetyl-CoA + FADH  (mitochondrion)
   Genes: ACADS and ECHS1 and HADH and ACAA2

34. Transport of Octadecenoyl Coenzyme A into Mitochondrial Matrix
   CoA + Oleoylcarnitine ⇌ L-Carnitine + Oleoyl-CoA  (mitochondrion)
   Genes: CPT2

35. "Carnitine O-Aceyltransferase, Mitochondrial"
   CoA + Propionylcarnitine ⇌ L-Carnitine + Propionyl-CoA  (mitochondrion)
   Genes: CRAT

36. Carnitine Transferase
   CoA + Gamma-linolenyl carnitine ⇌ L-Carnitine + Gamma-linolenoyl-CoA  (mitochondrion)
   Genes: CPT2

37. Carnitine Transferase
   CoA + Linoleyl carnitine ⇌ L-Carnitine + Linoleoyl-CoA  (mitochondrion)
   Genes: CPT2

38. C160 Transport into the Mitochondria, EC 2.3.1.21
   CoA + L-Palmitoylcarnitine ⇌ L-Carnitine + Palmityl-CoA  (mitochondrion)
   Genes: CPT2 or CPT1A

39. Carnitine O-Stearoyl Transferase
   CoA + O-Octadecanoyl-R-Carnitine ⇌ L-Carnitine + Stearoyl-CoA  (mitochondrion)
   Genes: CPT2

40. Carnitine Transferase
   CoA + "6Z,9Z,12Z,15Z-Octadecatetraenoylcarnitine" ⇌ L-Carnitine + Stearidonoyl CoA  (mitochondrion)
   Genes: CPT2

41. Carnitine Transferase
   CoA + Tetradecenoylcarnitine ⇌ L-Carnitine + Tetradecanoyl-CoA  (mitochondrion)
   Genes: CPT2

42. Carnitine Transferase
   CoA + "5Z,8Z,11Z,14Z,17Z-Eicosapentaenoylcarnitine" ⇌ L-Carnitine + "(5Z,8Z,11Z,14Z,17Z)-Icosapentaenoyl-CoA"  (mitochondrion)
   Genes: CPT2

43. Transport of Hexadecenoyl Coenzyme A into Mitochondrial Matrix
   CoA + Palmitoleoyl-Carnitine ⇌ L-Carnitine + Palmitoleyl CoA  (mitochondrion)
   Genes: CPT2

44. "Fatty Acid Beta Oxidation (C16:1->C14:1), Mitochondrial"
   CoA + NAD + H2O + FAD + Palmitoleyl CoA → NADH + Hydrogen Ion + Acetyl-CoA + FADH + 7-Tetradecenoyl Coenzyme A  (mitochondrion)
   Genes: ACADVL and HADHA and HADHB

45. "Fatty Acid Beta Oxidation (C14:1->C12:1), Mitochondrial"
   CoA + NAD + H2O + FAD + 7-Tetradecenoyl Coenzyme A → NADH + Hydrogen Ion + Acetyl-CoA + FADH + 5-Dodecenoyl Coenzyme A  (mitochondrion)
   Genes: ACADVL and HADHA and HADHB

46. "Fatty Acid Beta Oxidation (C12:1->C10:1), Mitochondrial"
   CoA + NAD + H2O + FAD + 5-Dodecenoyl Coenzyme A → NADH + Hydrogen Ion + Acetyl-CoA + FADH + 3-Decenoyl Coenzyme A  (mitochondrion)
   Genes: ACADM and ECHS1 and HADH and ACAA2

47. Beta Oxidation of Fatty Acid
   CoA + NAD + H2O + "(5Z,8Z,11Z,14Z,17Z)-Icosapentaenoyl-CoA" → NADH + Hydrogen Ion + Acetyl-CoA + Stearidonoyl CoA  (mitochondrion)
   Genes: ACADM or ACADS

48. "Fatty Acid Beta Oxidation (C18:4->C16:4), Mitochondrial"
   CoA + NAD + H2O + FAD + Stearidonoyl CoA → NADH + Hydrogen Ion + Acetyl-CoA + FADH + "4,7,10,13-Hexadecatetraenoyl Coenzyme A"  (mitochondrion)
   Genes: ACADVL and HADHA and HADHB

49. "Fatty Acid Beta Oxidation (C16:4->C16:5), Mitochondrial"
   FAD + "4,7,10,13-Hexadecatetraenoyl Coenzyme A" → FADH + "2,4,7,10,13-hexadecapentenoylcoa"  (mitochondrion)
   Genes: ACADVL

50. "Fatty Acid Beta Oxidation (C14->C12), Mitochondrial"
   CoA + NAD + H2O + FAD + Tetradecanoyl-CoA → NADH + Hydrogen Ion + Acetyl-CoA + FADH + Lauroyl-CoA  (mitochondrion)
   Genes: ACADVL and HADHA and HADHB

51. "Fatty Acid Beta Oxidation (C12->C10), Mitochondrial"
   CoA + NAD + H2O + FAD + Lauroyl-CoA → NADH + Hydrogen Ion + Acetyl-CoA + FADH + Decanoyl-CoA (n-C10:0CoA)  (mitochondrion)
   Genes: ACADM and ECHS1 and HADH and ACAA2

52. "Fatty Acid Beta Oxidation (C10->C8), Mitochondrial"
   CoA + NAD + H2O + FAD + Decanoyl-CoA (n-C10:0CoA) → NADH + Hydrogen Ion + Acetyl-CoA + FADH + Octanoyl-CoA  (mitochondrion)
   Genes: ACADM and ECHS1 and HADH and ACAA2

53. "Fatty Acid Beta Oxidation (C8->C6), Mitochondrial"
   CoA + NAD + H2O + FAD + Octanoyl-CoA → NADH + Hydrogen Ion + Acetyl-CoA + FADH + Hexanoyl-CoA  (mitochondrion)
   Genes: ACADM and ECHS1 and HADH and ACAA2

54. "Fatty Acid Beta Oxidation (C6->C4), Mitochondrial"
   CoA + NAD + H2O + FAD + Hexanoyl-CoA → NADH + Hydrogen Ion + Butyryl-CoA + Acetyl-CoA + FADH  (mitochondrion)
   Genes: ACADM and ECHS1 and HADH and ACAA2

55. Beta Oxidation of Long Chain Fatty Acid
   CoA + NAD + H2O + FAD + Stearoyl-CoA → NADH + Hydrogen Ion + Acetyl-CoA + FADH + Palmityl-CoA  (mitochondrion)
   Genes: ACADM or ACADM or ACADS or ACADS

56. "Fatty Acid Beta Oxidation (C16->C14), Mitochondrial"
   CoA + NAD + H2O + FAD + Palmityl-CoA → NADH + Hydrogen Ion + Acetyl-CoA + FADH + Tetradecanoyl-CoA  (mitochondrion)
   Genes: ACADVL and HADHA and HADHB

57. Beta Oxidation of Fatty Acid
   5 CoA + 5 NAD + 5 H2O + 3 FAD + Linoleoyl-CoA → 5 NADH + 5 Hydrogen Ion + 5 Acetyl-CoA + 3 FADH + Octanoyl-CoA  (mitochondrion)
   Genes: ACADM or ACADS

58. "Fatty Acid Beta Oxidation (C18:2->C16:2), Mitochondrial"
   CoA + NAD + H2O + FAD + Linoleoyl-CoA → NADH + Hydrogen Ion + Acetyl-CoA + FADH + "7,10-Hexadecadienoyl Coenzyme A"  (mitochondrion)
   Genes: ACADVL and HADHA and HADHB

59. "Fatty Acid Beta Oxidation (C16:2->C14:2), Mitochondrial"
   CoA + NAD + H2O + FAD + "7,10-Hexadecadienoyl Coenzyme A" → NADH + Hydrogen Ion + Acetyl-CoA + FADH + "5,8-Tetradecadienoyl Coenzyme A"  (mitochondrion)
   Genes: ACADVL and HADHA and HADHB

60. "Fatty Acid Beta Oxidation (C18:3->C16:3), Mitochondrial"
   CoA + NAD + H2O + FAD + Gamma-linolenoyl-CoA → NADH + Hydrogen Ion + Acetyl-CoA + FADH + "4,7,10-Hexadecatrienoyl Coenzyme A"  (mitochondrion)
   Genes: ACADVL and HADHA and HADHB

61. "Fatty Acid Beta Oxidation (C16:3->C16:4), Mitochondrial"
   FAD + "4,7,10-Hexadecatrienoyl Coenzyme A" → FADH + "2,4,7,10-Hexadecatetraenoyl Coenzyme A"  (mitochondrion)
   Genes: ACADVL

62. Beta Oxidation Fatty Acid
   5 CoA + 5 NAD + 5 H2O + Oleoyl-CoA + 4 FAD → 5 NADH + 5 Hydrogen Ion + 5 Acetyl-CoA + 4 FADH + Octanoyl-CoA  (mitochondrion)
   Genes: ACADM or ACADS

63. "Fatty Acid Beta Oxidation (C18:3->C16:3), Mitochondrial"
   CoA + NAD + Alpha-Linolenoyl-CoA + H2O + FAD → NADH + Hydrogen Ion + Acetyl-CoA + FADH + "7,10,13-Hexadecatrienoyl Coenzyme A"  (mitochondrion)
   Genes: ACADVL and HADHA and HADHB

64. "Fatty Acid Beta Oxidation (C16:3->C14:3), Mitochondrial"
   CoA + NAD + H2O + FAD + "7,10,13-Hexadecatrienoyl Coenzyme A" → NADH + Hydrogen Ion + Acetyl-CoA + FADH + "5,8,11-Tetradecatrienoyl Coenzyme A"  (mitochondrion)
   Genes: ACADVL and HADHA and HADHB

65. Production of Palmitoylcarnitine, EC 2.3.1.21
   L-Carnitine + Palmityl-CoA ⇌ CoA + L-Palmitoylcarnitine  (cytosol)
   Genes: CPT1C or CPT1B or CPT1A or CPT1B or CPT1B

66. Production of Stearoylcarnitine
   L-Carnitine + Stearoyl-CoA ⇌ CoA + O-Octadecanoyl-R-Carnitine  (cytosol)
   Genes: CPT1B or CPT1B or CPT1C or CPT1B or CPT1A or CPT1B

67. C180 Transport into the Mitochondria
   O-Octadecanoyl-R-Carnitine [cytosol] ⇌ O-Octadecanoyl-R-Carnitine [mitochondrion]
   Genes: SLC25A20

68. Production of Propionylcarnitine
   L-Carnitine + Propionyl-CoA → CoA + Propionylcarnitine  (cytosol)
   Genes: CPT1A or CPT1B or CPT1C

69. Transport into the Mitochondria from Cytosol (Carnitine)
   Propionylcarnitine [cytosol] ⇌ Propionylcarnitine [mitochondrion]
   Genes: SLC25A20

70. C181 Fatty Acid Activation, EC 6.2.1.3
   CoA + ATP + Oleic acid → AMP + Pyrophosphate + Oleoyl-CoA  (cytosol)
   Genes: ACSL1 or ACSL3 or ACSL3 or ACSL4 or ACSBG2

71. Transport of Octadecenoyl Coenzyme A into Mitochondrial Matrix
   L-Carnitine + Oleoyl-CoA ⇌ CoA + Oleoylcarnitine  (cytosol)
   Genes: CPT1C or CPT1B or CPT1A or CPT1B or CPT1B or CPT1B

72. C181 Transport into the Mitochondria
   Oleoylcarnitine [cytosol] ⇌ Oleoylcarnitine [mitochondrion]
   Genes: SLC25A20

73. Fatty-Acid- Coenzyme A Ligase, EC 6.2.1.3
   CoA + ATP + Linoleic acid → AMP + Pyrophosphate + Linoleoyl-CoA  (cytosol)
   Genes: ACSL1 or ACSL4 or ACSBG2 or ACSL3

74. Carnitine O-Palmitoyltransferase
   L-Carnitine + Linoleoyl-CoA ⇌ CoA + Linoleyl carnitine  (cytosol)
   Genes: CPT1B or CPT1B or CPT1B or CPT1C or CPT1A or CPT1B

75. Transport into the Mitochondria (Carnitine)
   Linoleyl carnitine [cytosol] ⇌ Linoleyl carnitine [mitochondrion]
   Genes: SLC25A20

76. Fatty-Acid- Coenzyme A Ligase
   CoA + ATP + Gamma-Linolenic acid → AMP + Pyrophosphate + Gamma-linolenoyl-CoA  (cytosol)
   Genes: ACSL1 or ACSL4 or ACSL3 or ACSBG2 or ACSL6 or ACSL5

77. Carnitine O-Palmitoyltransferase
   L-Carnitine + Gamma-linolenoyl-CoA ⇌ CoA + Gamma-linolenyl carnitine  (cytosol)
   Genes: CPT1B or CPT1B or CPT1B or CPT1C or CPT1A or CPT1B

78. Transport into the Mitochondria (Carnitine)
   Gamma-linolenyl carnitine [cytosol] ⇌ Gamma-linolenyl carnitine [mitochondrion]
   Genes: SLC25A20

79. Fatty-Acid- Coenzyme A Ligase, EC 6.2.1.3
   CoA + ATP + Alpha-Linolenic acid → AMP + Pyrophosphate + Alpha-Linolenoyl-CoA  (cytosol)
   Genes: ACSL1

80. Carnitine O-Palmitoyltransferase
   L-Carnitine + Alpha-Linolenoyl-CoA ⇌ CoA + Alpha-linolenyl carnitine  (cytosol)
   Genes: CPT1B or CPT1B or CPT1B or CPT1C or CPT1A or CPT1B

81. Transport into the Mitochondria (Carnitine)
   Alpha-linolenyl carnitine [cytosol] ⇌ Alpha-linolenyl carnitine [mitochondrion]
   Genes: SLC25A20

82. Fatty-Acid- Coenzyme A Ligase, EC 6.2.1.15
   CoA + ATP + Arachidonic acid → AMP + Pyrophosphate + Arachidonyl-CoA  (cytosol)
   Genes: ACSL3 or ACSL3 or ACSL1 or ACSL4 or ACSL4 or ACSBG2

83. Carnitine C20:4 Transferase
   L-Carnitine + Arachidonyl-CoA ⇌ CoA + C20:4 Carnitine  (cytosol)
   Genes: CPT1A or CPT1B or CPT1B or CPT1B or CPT1B or CPT1C

84. Arachidonic Acid Transport into the Mitochondria
   C20:4 Carnitine [cytosol] ⇌ C20:4 Carnitine [mitochondrion]
   Genes: SLC25A20

85. Fatty-Acid- Coenzyme A Ligase
   CoA + ATP + Eicosapentaenoic acid → AMP + Pyrophosphate + "(5Z,8Z,11Z,14Z,17Z)-Icosapentaenoyl-CoA"  (cytosol)
   Genes: ACSL1

86. Carnitine O-Palmitoyltransferase
   L-Carnitine + "(5Z,8Z,11Z,14Z,17Z)-Icosapentaenoyl-CoA" ⇌ CoA + "5Z,8Z,11Z,14Z,17Z-Eicosapentaenoylcarnitine"  (cytosol)
   Genes: CPT1B or CPT1B or CPT1B or CPT1C or CPT1A or CPT1B

87. Transport into the Mitochondria (Carnitine)
   "5Z,8Z,11Z,14Z,17Z-Eicosapentaenoylcarnitine" [cytosol] ⇌ "5Z,8Z,11Z,14Z,17Z-Eicosapentaenoylcarnitine" [mitochondrion]
   Genes: SLC25A20

88. Beta Oxidation of Long Chain Fatty Acid
   CoA + Oxygen + H2O + NAD + Stearoyl-CoA → Palmityl-CoA + Acetyl-CoA + Hydrogen peroxide + NADH + Hydrogen Ion  (compartment x)
   Genes: (ACOX1 and HSD17B4 and ACAA1) or (ACOX1 and ACAA1 and EHHADH) or (ACAA1 and ACOX1 and EHHADH) or (HSD17B4 and ACAA1 and ACOX1)

89. "Carnitine O-Acetyltransferase, Reverse Direction, Peroxisomal", EC 2.3.1.7
   Acetyl-CoA + L-Carnitine ⇌ L-Acetylcarnitine + CoA  (compartment x)
   Genes: CRAT

90. "Fatty Acid Beta Oxidation (C10:3->C10:2), Peroxisomal"
   "2,4,7-Decatrienoyl Coenzyme A" + Hydrogen Ion + NADPH → "3,7-Decadienoyl Coenzyme A" + NADP  (compartment x)
   Genes: DECR2

91. "Isomerization (C10:2), Peroxisomal"
   "3,7-Decadienoyl Coenzyme A" → "2,7-Decadienoyl Coenzyme A"  (compartment x)
   Genes: EHHADH or ECI2

92. "Fatty Acid Beta Oxidation (C10:2->C8:1), Peroxisomal"
   CoA + H2O + "2,7-Decadienoyl Coenzyme A" + NAD → Acetyl-CoA + 5-Octenoyl Coenzyme A + NADH + Hydrogen Ion  (compartment x)
   Genes: EHHADH and HSD17B4 and ACAA1

93. "Fatty Acid Beta Oxidation (C16:5->C16:4), Peroxisomal"
   Hydrogen Ion + NADPH + "2,4,7,10,13-Hexadecapentaenoyl Coenzyme A" → NADP + "3,7,10,13-Hexadecatetraenoyl Coenzyme A"  (compartment x)
   Genes: DECR2

94. "Isomerization (C16:4), Peroxisomal"
   "3,7,10,13-Hexadecatetraenoyl Coenzyme A" → "2,7,10,13-Hexadecatetraenoyl Coenzyme A"  (compartment x)
   Genes: EHHADH or ECI2

95. "Fatty Acid Beta Oxidation (C16:4->C14:3), Peroxisomal"
   CoA + H2O + NAD + "2,7,10,13-Hexadecatetraenoyl Coenzyme A" → Acetyl-CoA + NADH + Hydrogen Ion + "5,8,11-Tetradecatrienoyl Coenzyme A"  (compartment x)
   Genes: EHHADH and HSD17B4 and ACAA1

96. "Fatty Acid Beta Oxidation (C14:3->C12:3), Peroxisomal"
   CoA + Oxygen + H2O + NAD + "5,8,11-Tetradecatrienoyl Coenzyme A" → Acetyl-CoA + Hydrogen peroxide + NADH + Hydrogen Ion + "3,6,9-Dodecatrienoyl Coenzyme A"  (compartment x)
   Genes: ACOX1 and EHHADH and HSD17B4 and ACAA1

97. "Isomerization (C12:3), Peroxisomal"
   "3,6,9-Dodecatrienoyl Coenzyme A" → "2,6,9-Dodecatrienoyl Coenzyme A"  (compartment x)
   Genes: EHHADH or ECI2

98. "Fatty Acid Beta Oxidation (C12:3->C10:2), Peroxisomal"
   CoA + H2O + NAD + "2,6,9-Dodecatrienoyl Coenzyme A" → Acetyl-CoA + "4,7-Decadienoyl Coenzyme A" + NADH + Hydrogen Ion  (compartment x)
   Genes: EHHADH and HSD17B4 and ACAA1

99. "Fatty Acid Beta Oxidation (C10:2->C10:3), Peroxisomal"
   Oxygen + "4,7-Decadienoyl Coenzyme A" → Hydrogen peroxide + "2,4,7-Decatrienoyl Coenzyme A"  (compartment x)
   Genes: ACOX1

100. "Fatty Acid Beta Oxidation (C8:1->C6:1), Peroxisomal"
   CoA + Oxygen + H2O + NAD + 5-Octenoyl Coenzyme A → Acetyl-CoA + Hydrogen peroxide + NADH + Hydrogen Ion + 3-Hexenoyl Coenzyme A  (compartment x)
   Genes: ACOX1 and EHHADH and HSD17B4 and ACAA1

101. "Isomerization (C6:1), Peroxisomal"
   3-Hexenoyl Coenzyme A → trans-2-Hexenoyl-CoA  (compartment x)
   Genes: EHHADH or ECI2

102. "Fatty Acid Beta Oxidation (C6:1->C4:0), Peroxisomal"
   CoA + H2O + NAD + trans-2-Hexenoyl-CoA → Acetyl-CoA + Butyryl-CoA + NADH + Hydrogen Ion  (compartment x)
   Genes: EHHADH and HSD17B4 and ACAA1

103. "Fatty Acid Beta Oxidation (C16->C14), Peroxisomal"
   Palmityl-CoA + CoA + Oxygen + H2O + NAD → Acetyl-CoA + Hydrogen peroxide + NADH + Hydrogen Ion + Tetradecanoyl-CoA  (compartment x)
   Genes: ACOX1 and EHHADH and HSD17B4 and ACAA1

104. "Fatty Acid Beta Oxidation (C14->C12), Peroxisomal"
   CoA + Oxygen + H2O + NAD + Tetradecanoyl-CoA → Acetyl-CoA + Hydrogen peroxide + NADH + Hydrogen Ion + Lauroyl-CoA  (compartment x)
   Genes: ACOX1 and EHHADH and HSD17B4 and ACAA1

105. "Fatty Acid Beta Oxidation (C12->C10), Peroxisomal"
   CoA + Oxygen + H2O + NAD + Lauroyl-CoA → Acetyl-CoA + Hydrogen peroxide + NADH + Hydrogen Ion + Decanoyl-CoA (n-C10:0CoA)  (compartment x)
   Genes: ACOX1 and EHHADH and HSD17B4 and ACAA1

106. "Fatty Acid Beta Oxidation (C10->C8), Peroxisomal"
   CoA + Oxygen + H2O + NAD + Decanoyl-CoA (n-C10:0CoA) → Acetyl-CoA + Hydrogen peroxide + NADH + Hydrogen Ion + Octanoyl-CoA  (compartment x)
   Genes: ACOX1 and EHHADH and HSD17B4 and ACAA1

107. "Fatty Acid Beta Oxidation (C8->C6), Peroxisomal"
   CoA + Oxygen + H2O + NAD + Octanoyl-CoA → Acetyl-CoA + Hydrogen peroxide + NADH + Hydrogen Ion + Hexanoyl-CoA  (compartment x)
   Genes: ACOX1 and EHHADH and HSD17B4 and ACAA1

108. "Fatty Acid Beta Oxidation (C6->C4), Peroxisomal"
   CoA + Oxygen + H2O + NAD + Hexanoyl-CoA → Acetyl-CoA + Butyryl-CoA + Hydrogen peroxide + NADH + Hydrogen Ion  (compartment x)
   Genes: ACOX1 and EHHADH and HSD17B4 and ACAA1

109. Beta Oxidation of Long Chain Fatty Acid
   CoA + H2O + NAD + "(5Z,8Z,11Z,14Z,17Z)-Icosapentaenoyl-CoA" → Acetyl-CoA + NADH + Hydrogen Ion + Stearidonoyl CoA  (compartment x)
   Genes: (ACAA1 and ACOX1 and EHHADH) or (ACOX1 and HSD17B4 and ACAA1) or (ACOX1 and ACAA1 and EHHADH) or (HSD17B4 and ACAA1 and ACOX1)

110. "Fatty Acid Beta Oxidation (C18:4->C16:4), Peroxisomal"
   CoA + Oxygen + H2O + NAD + Stearidonoyl CoA → Acetyl-CoA + Hydrogen peroxide + NADH + Hydrogen Ion + "4,7,10,13-Hexadecatetraenoyl Coenzyme A"  (compartment x)
   Genes: ACOX1 and EHHADH and HSD17B4 and ACAA1

111. "Fatty Acid Beta Oxidation (C16:4->C16:5), Peroxisomal"
   Oxygen + "4,7,10,13-Hexadecatetraenoyl Coenzyme A" → Hydrogen peroxide + "2,4,7,10,13-Hexadecapentaenoyl Coenzyme A"  (compartment x)
   Genes: ACOX1

112. Carnitine O-Palmitoyltransferase
   L-Carnitine + Stearidonoyl CoA ⇌ CoA + "6Z,9Z,12Z,15Z-Octadecatetraenoylcarnitine"  (cytosol)
   Genes: CPT1B or CPT1B or CPT1B or CPT1C or CPT1A or CPT1B

113. Transport into the Mitochondria (Carnitine)
   "6Z,9Z,12Z,15Z-Octadecatetraenoylcarnitine" [cytosol] ⇌ "6Z,9Z,12Z,15Z-Octadecatetraenoylcarnitine" [mitochondrion]
   Genes: SLC25A20

114. Production of Myristoylcarnitine
   L-Carnitine + Tetradecanoyl-CoA ⇌ CoA + Tetradecenoylcarnitine  (cytosol)
   Genes: CPT1A or CPT1B or CPT1C

115. Transport into the Mitochondria (Carnitine)
   Tetradecenoylcarnitine [cytosol] ⇌ Tetradecenoylcarnitine [mitochondrion]
   Genes: SLC25A20

116. Lecithin-Cholesterol Acyltransferase (sIEC)
   Cholesterol + Phosphatidylcholine → 1-Acyl-Sn-Glycero-3-Phosphocholine + Cholesterol Ester  (bpI)
   Genes: LCAT

117. "Aldehyde Dehydrogenase (Pristanal, NAD)"
   H2O + NAD + Pristanal → 2 Hydrogen Ion + NADH + Pristanic acid  (cytosol)
   Genes: ALDH3A2

118. Palmitoyl Coenzyme A:L-Carnitine O-Palmitoyltransferase, EC 2.3.1.21
   Hydrogen Ion + L-Carnitine + Malonyl-CoA ⇌ CoA + Malonylcarnitine  (cytosol)
   Genes: CPT1A and CPT2

119. Long-Chain-Fatty-Acid---Coa Ligase
   8 Hydrogen Ion + ATP + CoA + Stearidonic acid → AMP + Pyrophosphate + Stearoyl-CoA  (cytosol)
   Genes: ACSL4 or ACSL3 or ACSBG2 or SLC27A2 or ACSL1 or ACSL6 or ACSL5

120. Production of Stearoylcarnitine
   L-Carnitine + Stearoyl-CoA ⇌ CoA + O-Octadecanoyl-R-Carnitine  (cytosol)
   Genes: CPT1B or CPT1B or CPT1C or CPT1B or CPT1A or CPT1B

121. C180 Transport into the Mitochondria
   O-Octadecanoyl-R-Carnitine [cytosol] ⇌ O-Octadecanoyl-R-Carnitine [mitochondrion]
   Genes: SLC25A20

122. Carnitine O-Stearoyl Transferase
   CoA + O-Octadecanoyl-R-Carnitine ⇌ L-Carnitine + Stearoyl-CoA  (mitochondrion)
   Genes: CPT2

123. Carnitine Transferase
   CoA + Ocosatetraenoylcarnitine ⇌ Adrenyl coenzyme A + L-Carnitine  (mitochondrion)
   Genes: CPT2

124. Beta Oxidation of Long Chain Fatty Acid
   H2O + NAD + CoA + FAD + Adrenyl coenzyme A → Hydrogen Ion + NADH + Acetyl-CoA + FADH + Arachidonyl-CoA  (mitochondrion)
   Genes: ACADM or ACADS

125. "Acetyl Coenzyme A Carboxylase, Beta Isoform", EC 6.4.1.2
   Acetyl-CoA + ATP + Hydrogen carbonate → Hydrogen Ion + ADP + Phosphate + Malonyl-CoA  (mitochondrion)
   Genes: ACACB

126. Palmitoyl Coenzyme A:L-Carnitine O-Palmitoyltransferase, EC 2.3.1.21
   Hydrogen Ion + Malonyl-CoA + L-Carnitine ⇌ CoA + Malonylcarnitine  (mitochondrion)
   Genes: CPT1A and CPT2

127. Trans-Dodec-2-Enoyl Coenzyme A Reductase, EC 1.3.1.38
   NADP + Lauroyl-CoA ⇌ Hydrogen Ion + NADPH + (2E)-Dodecenoyl-CoA  (mitochondrion)
   Genes: PECR or MECR

128. (S)-3-Hydroxydodecanoyl Coenzyme A Hydro-Lyase, EC 4.2.1.17
   (S)-3-Hydroxydodecanoyl-CoA ⇌ H2O + (2E)-Dodecenoyl-CoA  (mitochondrion)
   Genes: HADHA and EHHADH and ECHS1

129. (S)-3-Hydroxydodecanoyl Coenzyme A:NAD+ Oxidoreductase, EC 1.1.1.35
   NAD + (S)-3-Hydroxydodecanoyl-CoA ⇌ Hydrogen Ion + NADH + 3-Oxododecanoyl-CoA  (mitochondrion)
   Genes: HADHA and EHHADH and HADH

130. Decanoyl Coenzyme A:Acetyl Coenzyme A C-Acyltransferase, EC 2.3.1.16
   Acetyl-CoA + Decanoyl-CoA (n-C10:0CoA) ⇌ CoA + 3-Oxododecanoyl-CoA  (mitochondrion)
   Genes: (ACAA2 and HADHB) or (HADHB and ACAA1)

131. (S)-Hydroxydecanoyl Coenzyme A:NAD+ Oxidoreductase, EC 1.1.1.35
   NAD + (S)-Hydroxydecanoyl-CoA ⇌ Hydrogen Ion + NADH + 3-Oxodecanoyl-CoA  (mitochondrion)
   Genes: HADHA and EHHADH and HADH

132. Octanoyl Coenzyme A:Acetyl Coenzyme A C-Acyltransferase, EC 2.3.1.16
   Acetyl-CoA + Octanoyl-CoA ⇌ CoA + 3-Oxodecanoyl-CoA  (mitochondrion)
   Genes: (ACAA2 and HADHB) or (HADHB and ACAA1)

133. Trans-Dec-2-Enoyl Coenzyme A Reductase, EC 1.3.1.38
   NADP + Decanoyl-CoA (n-C10:0CoA) ⇌ Hydrogen Ion + NADPH + (2E)-Decenoyl-CoA  (mitochondrion)
   Genes: PECR or MECR

134. (S)-Hydroxydecanoyl Coenzyme A Hydro-Lyase, EC 4.2.1.17
   (S)-Hydroxydecanoyl-CoA ⇌ H2O + (2E)-Decenoyl-CoA  (mitochondrion)
   Genes: HADHA and EHHADH and ECHS1

135. Dodecenoyl Coenzyme A Isomerase
   (2E)-Decenoyl-CoA ⇌ 3-Decenoyl Coenzyme A  (mitochondrion)
   Genes: ECI1 or ECI2 or EHHADH

136. "Fatty Acid Beta Oxidation (C10:1->C8), Mitochondrial"
   H2O + NAD + CoA + (2E)-Decenoyl-CoA → Hydrogen Ion + NADH + Acetyl-CoA + Octanoyl-CoA  (mitochondrion)
   Genes: ECHS1 and HADH and ACAA2

137. "Carnitine O-Aceyltransferase, Mitochondrial", EC 2.3.1.7
   CoA + L-Acetylcarnitine ⇌ Acetyl-CoA + L-Carnitine  (mitochondrion)
   Genes: CRAT

138. Acetyl Coenzyme A C-Acyltransferase
   CoA + 3-Oxolinoleoyl Coenzyme A ⇌ Acetyl-CoA + "Cis,Cis-Palmito-7,10-Dienoyl Coenzyme A"  (mitochondrion)
   Genes: ACAA2 or HADHB or HADHA

139. RE1517M
   FAD + "Cis,Cis-Palmito-7,10-Dienoyl Coenzyme A" ⇌ FADH + "Trans,Cis,Cis-2,7,10-Hexadecatrienoyl Coenzyme A"  (mitochondrion)
   Genes: ACADL or ACOX1

140. Enoyl Coenzyme A Hydratase
   H2O + "Trans,Cis,Cis-2,7,10-Hexadecatrienoyl Coenzyme A" ⇌ "(3S)-3-Hydroxy-cis,cis-palmito-7,10-dienoyl-CoA"  (mitochondrion)
   Genes: ECHS1 or HADHA or EHHADH or HADHB

141. 3-Hydroxyacyl Coenzyme A Dehydrogenase
   NAD + "(3S)-3-Hydroxy-cis,cis-palmito-7,10-dienoyl-CoA" ⇌ Hydrogen Ion + NADH + "3-Oxo-Cis,Cis-7,10-Hexadecadienoyl Coenzyme A"  (mitochondrion)
   Genes: HSD17B4 or EHHADH or HADH or HSD17B10

142. Acetyl Coenzyme A C-Acyltransferase
   CoA + "3-Oxo-Cis,Cis-7,10-Hexadecadienoyl Coenzyme A" ⇌ Acetyl-CoA + "Cis,Cis-Myristo-5,8-Dienoyl Coenzyme A"  (mitochondrion)
   Genes: ACAA2 or HADHB or HADHA

143. RE1518M
   FAD + "Cis,Cis-Myristo-5,8-Dienoyl Coenzyme A" ⇌ FADH + "Trans-2-Cis,Cis-5,8-Tetradecatrienoyl Coenzyme A"  (mitochondrion)
   Genes: ACADL or ACOX1

144. Enoyl Coenzyme A Hydratase
   H2O + "Trans-2-Cis,Cis-5,8-Tetradecatrienoyl Coenzyme A" ⇌ "3(S)-Hydroxy-5Z,8Z-Tetradecadienoyl Coenzyme A"  (mitochondrion)
   Genes: ECHS1 or HADHA or EHHADH or HADHB

145. 3-Hydroxyacyl Coenzyme A Dehydrogenase
   NAD + "3(S)-Hydroxy-5Z,8Z-Tetradecadienoyl Coenzyme A" ⇌ Hydrogen Ion + NADH + "3-Oxo-Cis,Cis-5,8-Tetradecadienoyl Coenzyme A"  (mitochondrion)
   Genes: HSD17B4 or EHHADH or HADH or HSD17B10

146. Acetyl Coenzyme A C-Acyltransferase
   CoA + "3-Oxo-Cis,Cis-5,8-Tetradecadienoyl Coenzyme A" ⇌ Acetyl-CoA + "cis,cis-3,6-Dodecadienoyl-CoA"  (mitochondrion)
   Genes: ACAA2 or HADHB or HADHA

147. Dodecenoyl Coenzyme A Isomerase
   "cis,cis-3,6-Dodecadienoyl-CoA" ⇌ "trans,cis-Lauro-2,6-dienoyl-CoA"  (mitochondrion)
   Genes: ECI1 or ECI2 or EHHADH

148. Enoyl Coenzyme A Hydratase
   H2O + "trans,cis-Lauro-2,6-dienoyl-CoA" ⇌ (3S)-3-Hydroxydodec-cis-6-enoyl-CoA  (mitochondrion)
   Genes: ECHS1 or HADHA or EHHADH or HADHB

149. 3-Hydroxyacyl Coenzyme A Dehydrogenase
   NAD + (3S)-3-Hydroxydodec-cis-6-enoyl-CoA ⇌ Hydrogen Ion + NADH + 3-Oxolaur-6-Cis-Enoyl Coenzyme A  (mitochondrion)
   Genes: HSD17B4 or EHHADH or HADH or HSD17B10

150. Acetyl Coenzyme A C-Acyltransferase
   CoA + 3-Oxolaur-6-Cis-Enoyl Coenzyme A ⇌ Acetyl-CoA + 4-Decenoyl Coenzyme A  (mitochondrion)
   Genes: ACAA2 or HADHB or HADHA

151. Acetyl Coenzyme A C-Acyltransferase
   CoA + 3-Oxo-Cis-8-Tetradecenoyl Coenzyme A ⇌ Acetyl-CoA + Cis-6-Dodecenoyl Coenzyme A  (mitochondrion)
   Genes: ACAA2 or HADHB or HADHA

152. Acyl Coenzyme A Oxidase
   Oxygen + Cis-6-Dodecenoyl Coenzyme A → Hydrogen peroxide + "trans,cis-Lauro-2,6-dienoyl-CoA"  (mitochondrion)
   Genes: ACOX1

153. Acyl Coenzyme A Oxidase
   Oxygen + 4-Decenoyl Coenzyme A → Hydrogen peroxide + "2,4-Decadienoyl Coenzyme A"  (mitochondrion)
   Genes: ACOX1

154. "Reduction (C10:2->C10:1), Mitochondrial"
   Hydrogen Ion + NADPH + "2,4-Decadienoyl Coenzyme A" → NADP + 3-Decenoyl Coenzyme A  (mitochondrion)
   Genes: DECR1

155. "Fatty Acid Beta Oxidation (C10:1->C10:2), Mitochondrial"
   FAD + 4-Decenoyl Coenzyme A → FADH + "2,4-Decadienoyl Coenzyme A"  (mitochondrion)
   Genes: ACOX1 or ACADM

156. Electron Transfer Flavoprotein
   FADH + Electron Transfer Flavoprotein Oxidized → FAD + Electron Transfer Flavoprotein Reduced  (mitochondrion)
   Genes: (ETFB and ETFA) or (ETFB and ETFA)

157. Electron Transfer Flavoprotein-Ubiquinone Oxidoreductase
   Ubiquinone-1 + Electron Transfer Flavoprotein Reduced → QH2 + Electron Transfer Flavoprotein Oxidized  (mitochondrion)
   Genes: ETFDH

158. RE1516M
   FAD + Linoleoyl-CoA ⇌ FADH + "Trans,Cis,Cis-2,9,12-Octadecatrienoyl Coenzyme A"  (mitochondrion)
   Genes: ACADL or ACOX1

159. Enoyl Coenzyme A Hydratase
   H2O + "Trans,Cis,Cis-2,9,12-Octadecatrienoyl Coenzyme A" ⇌ (3S)-3-Hydroxylinoleoyl-CoA  (mitochondrion)
   Genes: ECHS1 or HADHA or EHHADH or HADHB

160. 3-Hydroxyacyl Coenzyme A Dehydrogenase
   NAD + (3S)-3-Hydroxylinoleoyl-CoA → Hydrogen Ion + NADH + 3-Oxolinoleoyl Coenzyme A  (mitochondrion)
   Genes: HADHA or HSD17B4 or EHHADH or HADH or HSD17B10 or HADHB

161. Trans-Hex-2-Enoyl Coenzyme A Reductase, EC 1.3.1.38
   Hydrogen Ion + NADPH + trans-2-Hexenoyl-CoA ⇌ NADP + Hexanoyl-CoA  (mitochondrion)
   Genes: PECR or MECR

162. Acyl-CoA Oxidase
   Ubiquinone-1 + Hexanoyl-CoA → QH2 + trans-2-Hexenoyl-CoA  (mitochondrion)
   Genes: ACOX3 or ACOX1

163. (S)-Hydroxyhexanoyl Coenzyme A Hydro-Lyase
   H2O + trans-2-Hexenoyl-CoA → (S)-Hydroxyhexanoyl-CoA  (mitochondrion)
   Genes: HADHA and EHHADH and ECHS1

164. (S)-Hydroxyhexanoyl Coenzyme A:NAD+ Oxidoreductase
   NAD + (S)-Hydroxyhexanoyl-CoA → Hydrogen Ion + NADH + 3-Oxohexanoyl-CoA  (mitochondrion)
   Genes: HADHA and EHHADH and HADH

165. Acetyl Coenzyme A:Acetyl Coenzyme A C-Acetyltransferase
   CoA + 3-Oxohexanoyl-CoA → Acetyl-CoA + Butyryl-CoA  (mitochondrion)
   Genes: (ACAA2 and HADHB) or (HADHB and ACAA1)

166. Transport of Butyryl Carnitine in the Mitochondrial Matrix for Final Hydrolysis
   CoA + Butyrylcarnitine ⇌ Butyryl-CoA + L-Carnitine  (mitochondrion)
   Genes: CPT2

167. "Fatty Acid Beta Oxidation (C4->C2), Mitochondrial"
   H2O + NAD + CoA + FAD + Butyryl-CoA → Hydrogen Ion + NADH + 2 Acetyl-CoA + FADH  (mitochondrion)
   Genes: ACADS and ECHS1 and HADH and ACAA2

168. "2,4-Dienoyl Coenzyme A Reductase (NADPH)"
   Hydrogen Ion + NADPH + "Trans-2-Cis,Cis-4,8-Tetradecatrienoyl Coenzyme A" ⇌ NADP + Trans-3-Cis-8-Tetradecadienoyl Coenzyme A  (mitochondrion)
   Genes: DECR1

169. Dodecenoyl Coenzyme A Isomerase
   Trans-2-Cis-8-Tetradecadienoyl Coenzyme A ⇌ Trans-3-Cis-8-Tetradecadienoyl Coenzyme A  (mitochondrion)
   Genes: ECI1 or ECI2 or EHHADH

170. 3-Hydroxyacyl Coenzyme A Dehydrogenase
   NAD + (3S)-3-Hydroxy-cis-8-tetradecenoyl-CoA ⇌ Hydrogen Ion + NADH + 3-Oxo-Cis-8-Tetradecenoyl Coenzyme A  (mitochondrion)
   Genes: HSD17B4 or EHHADH or HADH or HSD17B10

171. "Fatty Acid Beta Oxidation (C10:3->C10:2), Mitochondrial"
   Hydrogen Ion + NADPH + "2,4,7-Decatrienoyl Coenzyme A" → NADP + "3,7-Decadienoyl Coenzyme A"  (mitochondrion)
   Genes: DECR1

172. "Isomerization (C10:2), Mitochondrial"
   "3,7-Decadienoyl Coenzyme A" → "2,7-Decadienoyl Coenzyme A"  (mitochondrion)
   Genes: ECI1

173. "Fatty Acid Beta Oxidation (C10:2->C8:1), Mitochondrial"
   H2O + NAD + CoA + "2,7-Decadienoyl Coenzyme A" → Hydrogen Ion + NADH + Acetyl-CoA + 5-Octenoyl Coenzyme A  (mitochondrion)
   Genes: ECHS1 and HADH and ACAA2

174. "Fatty Acid Beta Oxidation (C16:4->C16:3), Mitochondrial"
   Hydrogen Ion + NADPH + "2,4,7,10-Hexadecatetraenoyl Coenzyme A" → NADP + "3,7,10-Hexadecatrienoyl Coenzyme A"  (mitochondrion)
   Genes: DECR1

175. "Isomerization (C16:3), Mitochondrial"
   "3,7,10-Hexadecatrienoyl Coenzyme A" → "2,7,10-Hexadecatrienoyl Coenzyme A"  (mitochondrion)
   Genes: ECI1

176. "Fatty Acid Beta Oxidation (C16:3->C14:2), Mitochondrial"
   H2O + NAD + CoA + "2,7,10-Hexadecatrienoyl Coenzyme A" → Hydrogen Ion + NADH + Acetyl-CoA + "5,8-Tetradecadienoyl Coenzyme A"  (mitochondrion)
   Genes: HADHA and HADHB

177. "Fatty Acid Beta Oxidation (C16:5->C16:4), Mitochondrial"
   Hydrogen Ion + NADPH + "2,4,7,10,13-Hexadecapentaenoyl Coenzyme A" → NADP + "3,7,10,13-Hexadecatetraenoyl Coenzyme A"  (mitochondrion)
   Genes: DECR1

178. "Isomerization (C16:4), Mitochondrial"
   "3,7,10,13-Hexadecatetraenoyl Coenzyme A" → "2,7,10,13-Hexadecatetraenoyl Coenzyme A"  (mitochondrion)
   Genes: ECI1

179. "Fatty Acid Beta Oxidation (C16:4->C14:3), Mitochondrial"
   H2O + NAD + CoA + "2,7,10,13-Hexadecatetraenoyl Coenzyme A" → Hydrogen Ion + NADH + Acetyl-CoA + "5,8,11-Tetradecatrienoyl Coenzyme A"  (mitochondrion)
   Genes: HADHA and HADHB

180. "Fatty Acid Beta Oxidation (C14:3->C12:3), Mitochondrial"
   H2O + NAD + CoA + FAD + "5,8,11-Tetradecatrienoyl Coenzyme A" → Hydrogen Ion + NADH + Acetyl-CoA + FADH + "3,6,9-Dodecatrienoyl Coenzyme A"  (mitochondrion)
   Genes: ACADVL and HADHA and HADHB

181. "Isomerization (C12:3), Mitochondrial"
   "3,6,9-Dodecatrienoyl Coenzyme A" → "2,6,9-Dodecatrienoyl Coenzyme A"  (mitochondrion)
   Genes: ECI1

182. "Fatty Acid Beta Oxidation (C12:3->C10:2), Mitochondrial"
   H2O + NAD + CoA + "2,6,9-Dodecatrienoyl Coenzyme A" → Hydrogen Ion + NADH + Acetyl-CoA + "4,7-Decadienoyl Coenzyme A"  (mitochondrion)
   Genes: ECHS1 and HADH and ACAA2

183. "Fatty Acid Beta Oxidation (C10:2->C10:3), Mitochondrial"
   FAD + "4,7-Decadienoyl Coenzyme A" → FADH + "2,4,7-Decatrienoyl Coenzyme A"  (mitochondrion)
   Genes: ACADM

184. "Fatty Acid Beta Oxidation (C22:6->C22:5), Mitochondrial"
   Hydrogen Ion + NADPH + "2,4,7,10,13,16-Docosahexenoyl Coenzyme A" → NADP + "3,7,10,13,16-Docosapentenoyl Coenzyme A"  (mitochondrion)
   Genes: DECR1

185. "Isomerization (C22:5), Mitochondrial"
   "3,7,10,13,16-Docosapentenoyl Coenzyme A" → "2,7,10,13,16-Docosapentenoyl Coenzyme A"  (mitochondrion)
   Genes: ECI1

186. "Fatty Acid Beta Oxidation (C22:5->C20:4), Mitochondrial"
   H2O + NAD + CoA + "2,7,10,13,16-Docosapentenoyl Coenzyme A" → Hydrogen Ion + NADH + Acetyl-CoA + "5,8,11,14-Eicosatetraenoyl Coenzyme A"  (mitochondrion)
   Genes: HADHA and HADHB

187. "Fatty Acid Beta Oxidation (C20:4->C18:4), Mitochondrial"
   H2O + NAD + CoA + FAD + "5,8,11,14-Eicosatetraenoyl Coenzyme A" → Hydrogen Ion + NADH + Acetyl-CoA + FADH + "3,6,9,12-Octadecatetraenoyl Coenzyme A"  (mitochondrion)
   Genes: ACADVL and HADHA and HADHB

188. "Isomerization of (C18:4), Mitochondrial"
   "3,6,9,12-Octadecatetraenoyl Coenzyme A" → "2,6,9,12-Octadecatetraenoyl Coenzyme A"  (mitochondrion)
   Genes: ECI1

189. "Fatty Acid Beta Oxidation (C18:4->C16:3), Mitochondrial"
   H2O + NAD + CoA + "2,6,9,12-Octadecatetraenoyl Coenzyme A" → Hydrogen Ion + NADH + Acetyl-CoA + "4,7,10-Hexadecatrienoyl Coenzyme A"  (mitochondrion)
   Genes: HADHA and HADHB

190. "Fatty Acid Beta Oxidation (C16:3->C16:4), Mitochondrial"
   FAD + "4,7,10-Hexadecatrienoyl Coenzyme A" → FADH + "2,4,7,10-Hexadecatetraenoyl Coenzyme A"  (mitochondrion)
   Genes: ACADVL

191. "Fatty Acid Beta Oxidation (C22:7->C22:6), Mitochondrial"
   Hydrogen Ion + NADPH + "2,4,7,10,13,16,19-Docosaheptenoyl Coenzyme A" → NADP + "3,7,10,13,16,19-Docosahexenoyl Coenzyme A"  (mitochondrion)
   Genes: DECR1

192. "Isomerization (C22:6), Mitochondrial"
   "3,7,10,13,16,19-Docosahexenoyl Coenzyme A" → "2,7,10,13,16,19-Docosahexenoyl Coenzyme A"  (mitochondrion)
   Genes: ECI1

193. "Fatty Acid Beta Oxidation (C22:6->C20:5), Mitochondrial"
   H2O + NAD + CoA + "2,7,10,13,16,19-Docosahexenoyl Coenzyme A" → Hydrogen Ion + NADH + Acetyl-CoA + "5,8,11,14,17-Eicosapentenoyl Coenzyme A"  (mitochondrion)
   Genes: ACADVL and HADHA and HADHB

194. "Fatty Acid Beta Oxidation (C20:5->C18:5), Mitochondrial"
   H2O + NAD + CoA + FAD + "5,8,11,14,17-Eicosapentenoyl Coenzyme A" → Hydrogen Ion + NADH + Acetyl-CoA + FADH + "3,6,9,12,15-Octadecapentenoyl Coenzyme A"  (mitochondrion)
   Genes: ACADVL and HADHA and HADHB

195. "Isomerization (C18:5), Mitochondrial"
   "3,6,9,12,15-Octadecapentenoyl Coenzyme A" → "2,6,9,12,15-Octadecapentenoyl Coenzyme A"  (mitochondrion)
   Genes: ECI1

196. "Fatty Acid Beta Oxidation (C18:5->C16:4), Mitochondrial"
   H2O + NAD + CoA + "2,6,9,12,15-Octadecapentenoyl Coenzyme A" → Hydrogen Ion + NADH + Acetyl-CoA + "4,7,10,13-Hexadecatetraenoyl Coenzyme A"  (mitochondrion)
   Genes: ACADVL and HADHA and HADHB

197. "Fatty Acid Beta Oxidation (C16:4->C16:5), Mitochondrial"
   FAD + "4,7,10,13-Hexadecatetraenoyl Coenzyme A" → FADH + "2,4,7,10,13-Hexadecapentaenoyl Coenzyme A"  (mitochondrion)
   Genes: ACADVL